One subsystem of Lactobacillus iners UPII 60-B (Tjmoutinho/Lactobacillus), a genome-scale metabolic model of Lactobacillus iners: 3 reactions and 3 genes.
The model file names no subsystems; reactions are grouped by the subsystem or pathway that their identifiers have in BiGG, VMH, KEGG or MetaCyc, so a group may be only a fragment of its pathway.

reaction | equation | compartment | EC | gene rule | PMID
ATP:thiamine diphosphotransferase | ATP + Thiamin ⇌ AMP + TPP + H+ | cytosol | 2.7.6.2 | 928328_._3_._peg_._485 | -
ATP:thiamin-phosphate phosphotransferase | ATP + H+ + Thiamine phosphate ⇌ ADP + TPP | cytosol | 2.7.4.16 | 928328_._3_._peg_._103 | -
Thiamin hydrolase | H2O + Thiamin → H+ + Toxopyrimidine + 4-Methyl-5--2-hydroxyethyl-thiazole | cytosol | 3.5.99.2 | 928328_._3_._peg_._1195 | -

Genes: 928328_._3_._peg_._485, 928328_._3_._peg_._1195, 928328_._3_._peg_._103

Subsystem: Thiamine metabolism